One subsystem of AGORA2 Streptococcus sanguinis SK72, a genome-scale metabolic model of Streptococcus sanguinis SK72, version 2.01: 16 reactions and 23 genes.

- D-Erythrose 4-phosphate + H2O + Phosphoenolpyruvate → 2-Dehydro-3-deoxy-D-arabino-heptonate 7-phosphate + phosphate in the cytosol. 3-deoxy-D-arabino-heptulosonate 7-phosphate synthetase (EC 4.1.2.15), encoded by unknown genes and (HMPREF9381_RS09400 or HMPREF9381_RS09405). MetaNetX MNXR1486.
- 2-Dehydro-3-deoxy-D-arabino-heptonate 7-phosphate → 3-Dehydroquinate + phosphate in the cytosol. 3-dehydroquinate synthase (EC 4.2.3.4), encoded by HMPREF9381_RS04995 or WP_002904883.1. MetaNetX MNXR1594.
- 3-Dehydroquinate → 3-Dehydroshikimate + H2O in the cytosol. 3-dehydroquinate dehydratase, irreversible (EC 4.2.1.10), encoded by HMPREF9381_RS04985 or WP_002904368.1. MetaNetX MNXR55233.
- 3-Dehydroshikimate + H+ + NADPH ⇌ NADP+ + Shikimate in the cytosol. shikimate dehydrogenase (EC 1.1.1.25), encoded by HMPREF9381_RS04990 or WP_002904885.1. MetaNetX MNXR55917.
- ATP + Shikimate → ADP + H+ + Shikimate 5-phosphate in the cytosol. shikimate kinase (EC 2.7.1.71), encoded by 888809.3.1284_1.peg. MetaNetX MNXR4842.
- Phosphoenolpyruvate + Shikimate 5-phosphate ⇌ 5-O-(1-Carboxyvinyl)-3-phosphoshikimate + phosphate in the cytosol. 3-phosphoshikimate 1-carboxyvinyltransferase (EC 2.5.1.19), encoded by 888809.3.1285.peg. MetaNetX MNXR4464.
- 5-O-(1-Carboxyvinyl)-3-phosphoshikimate → chorismate + phosphate in the cytosol. chorismate synthase (EC 4.2.3.5), encoded by 888809.3.1288_9.peg. MetaNetX MNXR1160.
- chorismate → Prephenate in the cytosol. chorismate mutase (EC 5.4.99.5), encoded by 888809.3.1064_10.peg. MetaNetX MNXR1159.
- L-Arogenate + Oxaloacetate ⇌ L-aspartate + Prephenate in the cytosol. L-arogenate:2-oxoglutarate aminotransferase (EC 2.6.1.57), encoded by 888809.3.1159_21.peg or 888809.3.1216_20.peg or 888809.3.1532_21.peg or 888809.3.2189_18.peg. MetaNetX MNXR8691.
- H+ + Prephenate → CO2 + H2O + keto-phenylpyruvate in the cytosol. prephenate dehydratase (EC 4.2.1.51), encoded by 888809.3.1283_13.peg. MetaNetX MNXR4404.
- 2-Oxoglutarate + L-phenylalanine ⇌ L-glutamate + keto-phenylpyruvate in the cytosol. Phenylalanine Transaminase (EC 2.6.1.1, 2.6.1.42, 2.6.1.5, 2.6.1.57, 2.6.1.58, 2.6.1.9), encoded by 888809.3.1159_21.peg or 888809.3.1216_20.peg or 888809.3.1532_21.peg or 888809.3.2189_18.peg. Rhea 25155; KEGG R00694; MetaNetX MNXR102631.
- 2 L-dopa + 2 2-Oxoglutarate ⇌ 2 3-(4-hydroxyphenyl)pyruvate + 2 L-glutamate + O2 in the cytosol. 3,4-Dihydroxy-L-phenylalanine:2-oxoglutarate aminotransferase, encoded by WP_002905091.1.
- H2O + 2-Hydroxy-6-oxonona-2,4-diene-1,9-dioate → H+ + 2-Oxopent-4-enoate + Succinate in the cytosol. 2-hydroxy-6-ketonona-2,4-dienedioic acid hydrolase (EC 3.7.1.-), encoded by HMPREF9381_RS09755. MetaNetX MNXR71753.
- H2O + 2-hydroxy-6-ketononatrienedioate → Fumarate + H+ + 2-Oxopent-4-enoate in the cytosol. 2-hydroxy-6-ketononotrienedioate hydrolase (EC 3.7.1.14), encoded by HMPREF9381_RS09755. MetaNetX MNXR79300.
- H+ + L-phenylalanine → CO2 + 2-phenylethanamine in the cytosol. L-Phenylalanine Carboxy-Lyase (EC 4.1.1.28, 4.1.1.53), encoded by HMPREF9381_RS04755 or WP_002904935.1. Rhea 19720; KEGG R00699; MetaNetX MNXR102650.
- L-phenylalanine ⇌ trans-Cinnamate + Ammonium in the cytosol. L-Phenylalanine ammonia-lyase, encoded by HMPREF9381_RS09935 or WP_032913706.1.

Subsystem: Phenylalanine metabolism